Nostoc-punctiforme (paromita98/RECONSTRUCTION-OF-GENOME-SCALE-METABOLIC-MODEL): iso-bile acids biosynthesis I
Organism: Nostoc punctiforme
8 reactions.

1. 3alpha-Hydroxy-5beta-cholanate:NAD+ oxidoreductase, EC 1.1.1.52
   NAD + Lithocholate <=> H+ + NADH + 3-Oxo-5beta-cholanate  (cytosol)
   KEGG R04139; MetaNetX MNXR108682

2. 3beta-hydroxycholanate 3-dehydrogenase (NAD+) forming isoLCA, EC 1.1.1.391
   NAD + Isolithocholate <=> H+ + NADH + 3-Oxo-5beta-cholanate  (cytosol)

3. 3,7,12-trioxo-5beta-cholanate dehydrogenase, EC 1.1.1.52
   NAD + Cholate <=> H+ + NADH + (5beta,7alpha,12alpha)-7,12-dihydroxy-3-oxocholan-24-oate  (cytosol)

4. 3beta-hydroxysteroid dehydrogenase, EC 1.1.1.391
   H+ + NADH + (5beta,7alpha,12alpha)-7,12-dihydroxy-3-oxocholan-24-oate <=> NAD + (3beta,5beta,7alpha,12alpha)-3,7,12-trihydroxycholan-24-oate  (cytosol)

5. 3beta-hydroxycholanate 3-dehydrogenase (NAD+) forming isoDCA
   NAD + 3beta,12alpha-dihydroxy-5beta-cholan-24-oate <=> H+ + NADH + (5beta,12alpha)-12-hydroxy-3-oxocholan-24-oate  (cytosol)

6. 3alpha-hydroxycholanate dehydrogenase (NAD+) utilizing DCA, EC 1.1.1.52
   NAD + Deoxycholate <=> H+ + NADH + (5beta,12alpha)-12-hydroxy-3-oxocholan-24-oate  (cytosol)

7. 3-alpha hydroxysteroid dehydrogenase, NAD+ dependent, EC 1.1.1.52
   NAD [cytosol] + Cholate [extracellular space] <=> H+ [cytosol] + NADH [cytosol] + (5beta,7alpha,12alpha)-7,12-dihydroxy-3-oxocholan-24-oate [extracellular space]

8. 3-beta hydroxysteroid dehydrogenase, NAD+ dependent, EC 1.1.1.391
   H+ [cytosol] + NADH [cytosol] + (5beta,7alpha,12alpha)-7,12-dihydroxy-3-oxocholan-24-oate [extracellular space] <=> NAD [cytosol] + (3beta,5beta,7alpha,12alpha)-3,7,12-trihydroxycholan-24-oate [extracellular space]